One subsystem of Path2Models BMID000000142264, a genome-scale metabolic model of Helicobacter pylori 2018: 4 reactions and 1 gene.
The model assigns no subsystems; reactions are grouped by the KEGG pathway of their KEGG reaction, so a group may be only a fragment of its pathway. Arrows are two-way because the pipeline did not curate directions.

1. Plasmanylcholine 2-acylhydrolase, EC 3.1.1.4
   1-alkyl-sn-glycero-3-phosphocholine + fatty acid anion ⇌ 2-acyl-1-alkyl-sn-glycero-3-phosphocholine + H2O  (intracellular)
   Genes: hp2018_0480

2. Acyl-CoA:1-alkyl-sn-glycero-3-phosphocholine O-acyltransferase, EC 2.3.1.23, 2.3.1.63
   1-alkyl-sn-glycero-3-phosphocholine + acyl-CoA ⇌ CoA + 2-acyl-1-alkyl-sn-glycero-3-phosphocholine  (intracellular)
   Genes: hp2018_0480

3. Plasmenylethanolamine 2-acylhydrolase, EC 3.1.1.4
   1-(alk-1-enyl)-sn-glycero-3-phosphoethanolamine + fatty acid anion ⇌ 1-(alk-1-enyl)-2-acyl-sn-glycero-3-phosphoethanolamine + H2O  (intracellular)
   Genes: hp2018_0480

4. Acyl-CoA:1-alkenylglycerophosphoethanolamine O-acyltransferase, EC 2.3.1.121
   CoA + 1-(alk-1-enyl)-2-acyl-sn-glycero-3-phosphoethanolamine ⇌ acyl-CoA + 1-(alk-1-enyl)-sn-glycero-3-phosphoethanolamine  (intracellular)
   Genes: hp2018_0480

Subsystem: Ether lipid metabolism